EMBL GEMs Clostridium perfringens ATCC 13124: Pyrimidine metabolism
Organism: Clostridium perfringens ATCC 13124
4 reactions and 4 genes.
The model file names no subsystems; reactions are grouped by the subsystem or pathway that their identifiers have in BiGG, VMH, KEGG or MetaCyc, so a group may be only a fragment of its pathway.

1. DCMP deaminase, EC 3.5.4.12
   DCMP + H+ + H2O <-> DUMP + Ammonium  (cytosol)
   Genes: WP_003470410.1

2. Pyrimidine-nucleoside phosphorylase (cytosine), EC 2.4.2.2
   Cytosine + Alpha-D-Ribose 1-phosphate -> Cytidine + Phosphate  (cytosol)
   Genes: WP_003458658.1

3. ITP:cytidine 5'-phosphotransferase, EC 2.7.1.48
   Cytidine + ITP -> CMP + H+ + IDP  (cytosol)
   Genes: udk

4. Uridine kinase (ITP:Uridine), EC 2.7.1.48
   ITP + Uridine -> H+ + IDP + UMP  (cytosol)
   Genes: udk or WP_003460743.1